KBase model GCF_000192865.1: Folate biosynthesis
Organism: Marinomonas mediterranea MMB-1
15 reactions and 12 genes.
The model file names no subsystems; reactions are grouped by the subsystem or pathway that their identifiers have in BiGG, VMH, KEGG or MetaCyc, so a group may be only a fragment of its pathway.

1. 5,6,7,8-tetrahydrobiopterin:NAD+ oxidoreductase (rxn01313_c0), EC 1.5.1.34, 1.6.99.7
   NADH + H+ + Dihydrobiopterin ⇌ NAD + Tetrahydrobiopterin  (cytosol)
   Genes: MARME_RS11600 and MARME_RS18930

2. 5,6,7,8-tetrahydrobiopterin:NADP+ oxidoreductase (rxn01314_c0), EC 1.5.1.34
   NADPH + H+ + Dihydrobiopterin ⇌ NADP + Tetrahydrobiopterin  (cytosol)
   Genes: MARME_RS11600 and MARME_RS18930

3. chorismate:L-glutamine aminotransferase (rxn01257_c0), EC 2.6.1.85
   L-Glutamine + Chorismate ⇌ L-Glutamate + ADC  (cytosol)
   Genes: MARME_RS05205 or (MARME_RS05205 and MARME_RS17900) or MARME_RS15480

4. 7,8-dihydropteroate:L-glutamate ligase (ADP-forming) (rxn01603_c0), EC 6.3.2.12, 6.3.2.17
   ATP + L-Glutamate + Dihydropteroate → ADP + Phosphate + H+ + Dihydrofolate  (cytosol)
   Genes: MARME_RS10435

5. Tetrahydrofolate:L-glutamate gamma-ligase (ADP-forming) (rxn00689_c0), EC 6.3.2.17
   ATP + L-Glutamate + Tetrahydrofolate → ADP + Phosphate + H+ + THF-L-glutamate  (cytosol)
   Genes: MARME_RS10435

6. 4-amino-4-deoxychorismate pyruvate-lyase (rxn03841_c0), EC 4.1.3.38
   ADC → Pyruvate + H+ + ABEE  (cytosol)
   Genes: MARME_RS11505

7. 2-amino-4-hydroxy-6-hydroxymethyl-7,8-dihydropteridine-diphosphate:4-aminobenzoate 2-amino-4-hydroxydihydropteridine-6-methenyltransferase (rxn02201_c0), EC 2.5.1.15
   ABEE + 2-Amino-4-hydroxy-6-hydroxymethyl-7-8-dihydropteridinediphosphate → PPi + H+ + Dihydropteroate  (cytosol)
   Genes: MARME_RS04925

8. 2-amino-4-hydroxy-6-hydroxymethyl-7,8-dihydropteridine:4-aminobenzoate 2-amino-4-hydroxydihydropteridine-6-methenyltransferase (rxn02200_c0), EC 2.5.1.15
   ABEE + 6-hydroxymethyl dihydropterin ⇌ H2O + Dihydropteroate  (cytosol)
   Genes: MARME_RS04925

9. GTP 8,9-hydrolase (rxn00302_c0), EC 3.5.4.16
   H2O + GTP → Formamidopyrimidine nucleoside triphosphate  (cytosol)
   Genes: MARME_RS06635 or MARME_RS17205

10. formamidopyrimidine nucleoside triphosphate amidohydrolase (rxn03419_c0), EC 3.5.4.16
   H2O + Formamidopyrimidine nucleoside triphosphate ⇌ Formate + H+ + 2,5-Diaminopyrimidine nucleoside triphosphate  (cytosol)
   Genes: MARME_RS06635 or MARME_RS17205

11. 2,5-Diaminopyrimidine nucleoside triphosphate mutase (rxn03421_c0), EC 3.5.4.16
   2,5-Diaminopyrimidine nucleoside triphosphate ⇌ 2,5-Diamino-6-(5'-triphosphoryl-3',4'-trihydroxy-2'-oxopentyl)- amino-4-oxopyrimidine  (cytosol)
   Genes: MARME_RS06635 or MARME_RS17205

12. 2-Amino-4-hydroxy-6-(erythro-1,2,3-trihydroxypropyl) dihydropteridine triphosphate hydrolase (rxn03174_c0), EC 3.5.4.16
   2,5-Diamino-6-(5'-triphosphoryl-3',4'-trihydroxy-2'-oxopentyl)- amino-4-oxopyrimidine → H2O + 7,8-Dihydroneopterin 3'-triphosphate  (cytosol)
   Genes: MARME_RS06635 or MARME_RS17205

13. 2-Amino-4-hydroxy-6-(erythro-1,2,3-trihydroxypropyl) dihydropteridine triphosphate phosphohydrolase (alkaline optimum) (rxn03167_c0), EC 3.1.3.1
   3 H2O + 7,8-Dihydroneopterin 3'-triphosphate → 3 Phosphate + 3 H+ + Dihydroneopterin  (cytosol)

14. 2-amino-4-hydroxy-6-(D-erythro-1,2,3-trihydroxypropyl)-7,8-dihydropteridine glycolaldehyde-lyase (rxn02504_c0), EC 4.1.2.25
   Dihydroneopterin ⇌ Glycolaldehyde + 6-hydroxymethyl dihydropterin  (cytosol)
   Genes: MARME_RS05135

15. ATP:2-amino-4-hydroxy-6-hydroxymethyl-7,8-dihydropteridine 6'-pyrophosphotransferase (rxn02503_c0), EC 2.7.6.3
   ATP + 6-hydroxymethyl dihydropterin ⇌ AMP + H+ + 2-Amino-4-hydroxy-6-hydroxymethyl-7-8-dihydropteridinediphosphate  (cytosol)
   Genes: MARME_RS18145